One subsystem of 72759.16 (emmamglass/PATHGENN), a genome-scale metabolic model of Staphylococcus aureus: 8 reactions and 6 genes.
The model file names no subsystems; reactions are grouped by the subsystem or pathway that their identifiers have in BiGG, VMH, KEGG or MetaCyc, so a group may be only a fragment of its pathway.
Identifiers like sau:SA1517 are KEGG genes, often of other species, which seem to stand in for this genome's matching genes.

1. Isocitrate Dehydrogenase (Nadp+), EC 1.1.1.42
   NADP + Isocitrate -> NADPH + CO2 + 2-Oxoglutarate  (cytosol)
   Genes: sau:SA1517

2. (5-Glutamyl)-peptide:amino-acid 5-glutamyltransferase, EC 2.3.2.2
   R-S-Glutathione + H2O <-> R-S-Cysteinylglycine + L-Glutamate  (cytosol)
   Genes: sau:SA0202

3. Glutathione Gamma-Glutamylaminopeptidase, EC 2.3.2.2, 3.4.19.13
   H2O + GSH <-> L-Glutamate + Cys-Gly  (cytosol)
   Genes: sau:SA0202

4. L-cysteinylglycine dipeptidase, EC 3.4.11.1, 3.4.11.2, 3.4.11.23
   Cys-Gly + H2O <-> Glycine + L-Cysteine  (cytosol)
   Genes: sau:SA0803

5. Cytosol Aminopeptidase, EC 3.4.11.1, 3.4.11.2, 3.4.11.23
   R-S-Cysteinylglycine + H2O <-> R-S-Alanine + Glycine  (cytosol)
   Genes: sau:SA0803

6. Glutathione:L-Amino-Acid 5-Glutamyltransferase, EC 2.3.2.2
   L-Amino acid + GSH <-> (5-L-Glutamyl)-L-amino acid + Cys-Gly  (cytosol)
   Genes: sau:SA0202

7. GLUTATHIONE PEROXIDASE 6, EC 1.11.1.9
   H2O2 + 2 GSH -> 2 H2O + Oxidized glutathione  (cytosol)
   Genes: sau:SA1146 or sau:SA2414

8. Glutathione Reductase (Nadph), EC 1.6.4.2, 1.8.1.7
   NADPH + H+ + Oxidized glutathione <-> NADP + 2 GSH  (cytosol)
   Genes: llm:llmg_2331

Subsystem: Glutathione metabolism